phosphopantothenate biosynthesis I in Pseudomonas putida KT2440
Subsystem of RA7 (SystemsBioinformatics/pub-data), a genome-scale metabolic model of Pseudomonas putida KT2440. It holds 3 reactions and 3 genes.

- 3-methyl-2-oxobutanoate + (-)CH2H4folate + H2O <=> 2-dehydropantoate + H4PteGlun in the system. ketopantoate hydroxymethyltransferase;3-methyl-2-oxobutanoate hydroxymethyltransferase (EC 2.1.2.11), encoded by PP_4699.
- 2-dehydropantoate + NADPH + H+ => (R)-pantoate + NADP+ in the system. 2-dehydropantoate 2-reductase (EC 1.1.1.169), encoded by PP_1351.
- ATP + beta-alanine + (R)-pantoate => AMP + (R)-pantothenate + diphosphate + H+ in the system. pantoate:beta-alanine ligase;pantoate beta-alanine ligase;pantothenate synthetase (EC 6.3.2.1), encoded by PP_4700.